gapfilled_cpd00042_c0 (C-CoMP-STC/GEM-mit1002): Lysine biosynthesis
Organism: an organism or community that the file does not name
12 reactions and 10 genes.
The model file names no subsystems; reactions are grouped by the subsystem or pathway that their identifiers have in BiGG, VMH, KEGG or MetaCyc, so a group may be only a fragment of its pathway.

1. N-Succinyl-LL-2,6-diaminoheptanedioate amidohydrolase, EC 3.5.1.18
   H2O + N-Succinyl-L-2,6-diaminopimelate <=> Succinate + LL-2,6-Diaminopimelate  (cytosol)
   Genes: 1482 or 2663

2. LL-2,6-Diaminoheptanedioate 2-epimerase, EC 5.1.1.7
   LL-2,6-Diaminopimelate <=> meso-2,6-Diaminopimelate  (cytosol)
   Genes: 153

3. UDP-N-acetylmuramoyl-L-alanyl-D-glutamate:(L)-meso-2,6-diaminoheptanedioate gamma-ligase (ADP-forming), EC 6.3.2.13
   ATP + meso-2,6-Diaminopimelate + UDP-N-acetylmuramoyl-L-alanyl-D-glutamate => ADP + Phosphate + H+ + UDP-N-acetylmuramoyl-L-alanyl-D-gamma-glutamyl-meso-2-6-diaminopimelate  (cytosol)
   Genes: 2927

4. UDP-N-acetylmuramoyl-L-alanyl-D-glutamyl-meso-2,6-diaminoheptanedioate:D-alanyl-D-alanine ligase(ADP-forming), EC 6.3.2.10, 6.3.2.15
   ATP + Ala-Ala + UDP-N-acetylmuramoyl-L-alanyl-D-gamma-glutamyl-meso-2-6-diaminopimelate => ADP + Phosphate + H+ + UDP-N-acetylmuramoyl-L-alanyl-D-glutamyl-6-carboxy-L-lysyl-D-alanyl- D-alanine  (cytosol)
   Genes: 2926

5. meso-2,6-diaminoheptanedioate carboxy-lyase (L-lysine-forming), EC 4.1.1.20
   H+ + meso-2,6-Diaminopimelate => CO2 + L-Lysine  (cytosol)
   Genes: 154

6. L-aspartate-4-semialdehyde hydro-lyase [adding pyruvate and cyclizing; (2S,4S)-4-hydroxy-2,3,4,5-tetrahydrodipicolinate-forming], EC 4.3.3.7
   Pyruvate + L-Aspartate4-semialdehyde <=> H2O + H+ + (2S,4S)-4-Hydroxy-2,3,4,5-tetrahydrodipicolinate  (cytosol)
   Genes: 165 or 2122

7. 2,3,4,5-tetrahydrodipicolinate:NADP+ 4-oxidoreductase
   H2O + NADP + tetrahydrodipicolinate <=> NADPH + H+ + (2S,4S)-4-Hydroxy-2,3,4,5-tetrahydrodipicolinate  (cytosol)
   Genes: 1412

8. 2,3,4,5-tetrahydrodipicolinate:NAD+ 4-oxidoreductase, EC 1.17.1.8
   H2O + NAD + tetrahydrodipicolinate <=> NADH + H+ + (2S,4S)-4-Hydroxy-2,3,4,5-tetrahydrodipicolinate  (cytosol)
   Genes: 1412

9. rxn03012, EC 3.5.99.-
   L-2-Amino-6-oxopimelate => H2O + H+ + tetrahydrodipicolinate  (cytosol)

10. Succinyl-CoA:2,3,4,5-tetrahydropyridine-2,6-dicarboxylate N-succinyltransferase, EC 2.3.1.117
   H2O + Succinyl-CoA + tetrahydrodipicolinate => CoA + N-Succinyl-L-2-amino-6-oxopimelate  (cytosol)
   Genes: 975

11. 2,3,4,5-Tetrahydrodipicolinate:NADP+ oxidoreductase, EC 1.3.1.26
   NADP + tetrahydrodipicolinate <=> NADPH + H+ + Dihydrodipicolinate  (cytosol)
   Genes: 1412

12. L-2-Aminoadipate:2-oxoglutarate aminotransferase, EC 2.6.1.39
   2-Oxoglutarate + L-2-Aminoadipate <=> L-Glutamate + 2-Oxoadipate  (cytosol)